1108812.3 (emmamglass/ProbioticsAndWomensHealth): Riboflavin metabolism
Organism: Mycobacterium longobardum
10 reactions and 9 genes.
The model file names no subsystems; reactions are grouped by the subsystem or pathway that their identifiers have in BiGG, VMH, KEGG or MetaCyc, so a group may be only a fragment of its pathway.
Identifiers like mhib:MHIB_17350 are KEGG genes, often of other species, which seem to stand in for this genome's matching genes.

reaction | equation | compartment | EC | gene rule | PMID
5-Amino-6-(5-Phosphoribitylamino)Uracil:Nadp+ 1'-Oxidoreductase | 5-Amino-6--5-phosphoribitylaminouracil + NADP ⇌ NADPH + H+ + 5-Amino-6--5-phosphoribosylaminouracil | cytosol | 1.1.1.193 | mhib:MHIB_17350 or sco:SCO6058 | -
5-amino-6-(5-phosphoribitylamino)uracil phosphatase | H2O + 5-Amino-6--5-phosphoribitylaminouracil → 4--1-D-Ribitylamino-5-aminouracil + Phosphate | cytosol | 3.1.3.-, 3.1.3.104 | thep:DYI95_000730 | -
5-amino-6-(D-ribitylamino)uracil butanedionetransferase | 4--1-D-Ribitylamino-5-aminouracil + 3-4-dihydroxy-2-butanone4-phosphate → 6-7-Dimethyl-8--1-D-ribityllumazine + 2 H2O + Phosphate + H+ | cytosol | 2.5.1.78 | mmin:MMIN_38850 | -
6,7-Dimethyl-8-(1-D-ribityl)lumazine:6,7-dimethyl-8-(1-D-ribityl) | H+ + 2 6-7-Dimethyl-8--1-D-ribityllumazine → Riboflavin + 4--1-D-Ribitylamino-5-aminouracil | cytosol | 2.5.1.9 | mhib:MHIB_17320 | -
ATP:riboflavin 5'-phosphotransferase | Riboflavin + ATP ⇌ ADP + FMN | cytosol | 2.7.1.26 | sbr:SY1_23010 or mter:4434518_02491 | -
ATP:FMN adenylyltransferase | ATP + FMN → FAD + PPi | cytosol | 2.7.7.2 | sbr:SY1_23010 or mter:4434518_02491 | -
3,4-Dihydroxy-2-butanone 4-phosphate synthase | D-Ribulose5-phosphate → 3-4-dihydroxy-2-butanone4-phosphate + Formate + H+ | cytosol | 4.1.99.12 | mmin:MMIN_38860 | -
GTP 7,8-8,9-dihydrolase (diphosphate-forming) | 3 H2O + GTP → PPi + Formate + 3 H+ + 2,5-Diamino-6-(5'-phosphoribosylamino)-4-pyrimidineone | cytosol | 3.5.4.25 | mmin:MMIN_38860 or arn:CGK93_10245 | -
2,5-Diamino-6-hydroxy-4-(5-phosphoribosylamino)-pyrimidine 2-aminohydrolase | 2,5-Diamino-6-(5'-phosphoribosylamino)-4-pyrimidineone + H2O + H+ → 5-Amino-6--5-phosphoribosylaminouracil + NH3 | cytosol | 3.5.4.26 | mhib:MHIB_17350 | -
Hydroquinone:oxygen oxidoreductase | O2 + 2 Quinol → 2 Chinone + 2 H2O | cytosol | 1.14.18.1 | - | -

Genes: sbr:SY1_23010, mter:4434518_02491, mhib:MHIB_17350, sco:SCO6058, thep:DYI95_000730, mmin:MMIN_38860, arn:CGK93_10245, mmin:MMIN_38850, mhib:MHIB_17320